Butanoate metabolism in Plasmodium falciparum (isolate Dd2)
Subsystem of Path2Models BMID000000141165, a genome-scale metabolic model of Plasmodium falciparum (isolate Dd2). It holds 4 reactions and 8 genes.
The model assigns no subsystems; reactions are grouped by the KEGG pathway of their KEGG reaction, so a group may be only a fragment of its pathway. Arrows are two-way because the pipeline did not curate directions.

1. Succinate:ubiquinone oxidoreductase (MNXR35686_i), EC 1.3.5.1
   succinate(2-) + Ubiquinone <-> Ubiquinol + fumarate(2-)  (intracellular)
   Genes: PFDG_02621 or PFDG_04097

2. Acetyl-CoA:acetyl-CoA C-acetyltransferase (MNXR341_i), EC 2.3.1.16, 2.3.1.9
   CoA + acetoacetyl-CoA(4-) <-> 2 acetyl-CoA(4-)  (intracellular)
   Genes: PFDG_01010

3. Acetyl-CoA:formate C-acetyltransferase (MNXR4175_i), EC 1.97.1.4, 2.3.1.54
   CoA + pyruvate <-> acetyl-CoA(4-) + formate  (intracellular)
   Genes: PFDG_01246 or PFDG_01826 or PFDG_01917 or PFDG_01994 or PFDG_04165

4. pyruvate:ferredoxin 2-oxidoreductase (CoA-acetylating) (MNXR56605_i), EC 1.2.7.-, 1.2.7.1
   H(+) + CO(2) + reduced ferredoxin + acetyl-CoA(4-) <-> CoA + oxidized ferredoxin + pyruvate  (intracellular)
   Genes: PFDG_01246 or PFDG_01826 or PFDG_01917 or PFDG_01994 or PFDG_04165

Genes: PFDG_02621, PFDG_04097, PFDG_01010, PFDG_01246, PFDG_01826, PFDG_01917, PFDG_01994, PFDG_04165